# Starch and sucrose metabolism - Microbulbifer sp. CNSA002
KEGG pathway mcns00500
Organism: Microbulbifer sp. CNSA002 (Prokaryotes > Bacteria > other Gammaproteobacteria > Microbulbifer)
Genes are placed on KEGG's reference pathway by orthology. The organism may not use every step.
Only part of this genome's gene assignments is listed here.
Class: Metabolism > Carbohydrate metabolism

Reactions:
- D-Glucose 1-phosphate => UDP-glucose. UTP + D-Glucose 1-phosphate <=> Diphosphate + UDP-glucose (R00289, EC 2.7.7.9). Catalysed by UTP--glucose-1-phosphate uridylyltransferase: galU (ACG1BZ_02850).
- D-Glucose 1-phosphate <=> D-Glucose 6-phosphate (R08639, EC 5.4.2.2). Catalysed by phosphomannomutase / phosphoglucomutase: ACG1BZ_22880.
- D-Glucose => D-Glucose 6-phosphate. ATP + D-Glucose <=> ADP + D-Glucose 6-phosphate (R00299, EC 2.7.1.2). Catalysed by glucokinase: glk (ACG1BZ_20945).
- alpha,alpha-Trehalose => D-Glucose + beta-D-Glucose 1-phosphate. alpha,alpha-Trehalose + Orthophosphate <=> D-Glucose + beta-D-Glucose 1-phosphate (R02727, EC 2.4.1.64). Catalysed by alpha,alpha-trehalose phosphorylase: ACG1BZ_08900.
- beta-D-Glucose 1-phosphate <=> D-Glucose 6-phosphate (R11310, EC 5.4.2.6). Catalysed by beta-phosphoglucomutase: pgmB (ACG1BZ_08895).
- D-Glucose 6-phosphate <=> D-Fructose 6-phosphate (R00771, EC 5.3.1.9). Catalysed by glucose-6-phosphate isomerase: pgi (ACG1BZ_04420).
- Cellobiose => D-Glucose. Cellobiose + H2O <=> 2 D-Glucose (R00306, EC 3.2.1.21). Catalysed by beta-glucosidase: ACG1BZ_06345.
- Cellodextrin => Cellobiose + D-Glucose. Cellodextrin + (n-2) H2O <=> (n-2) D-Glucose + Cellobiose (R02887, EC 3.2.1.21). Catalysed by beta-glucosidase: ACG1BZ_06345.
- Starch <=> Dextrin + Maltose (R02112, EC 3.2.1.1). Catalysed by alpha-amylase: ACG1BZ_20875, ACG1BZ_20900.
- Maltose => D-Glucose. Maltose + H2O <=> 2 D-Glucose (R00028, EC 3.2.1.20). Catalysed by alpha-glucosidase: ACG1BZ_20680.
- Maltodextrin => Maltose. Maltodextrin + H2O <=> Maltose (R11262, EC 3.2.1.1). Catalysed by alpha-amylase: ACG1BZ_20875, ACG1BZ_20900.
- Sucrose => D-Glucose + D-Fructose. Sucrose + H2O <=> D-Fructose + D-Glucose (R00801, EC 3.2.1.20). Catalysed by alpha-glucosidase: ACG1BZ_20680.
- D-Fructose => D-Fructose 6-phosphate. ATP + D-Fructose <=> ADP + D-Fructose 6-phosphate (R00760, EC 2.7.1.4). Catalysed by fructokinase: ACG1BZ_07215.
- beta-D-Glucoside => D-Glucose. beta-D-Glucoside + H2O <=> D-Glucose + ROH (R03527, EC 3.2.1.21). Catalysed by beta-glucosidase: ACG1BZ_06345.
